Faecimonas_gallistercoris_corn_gapFilled_adapted (ParkinsonLab/Chicken_microbiome): gamma-resorcylate degradation I
Organism: an organism or community that the file does not name
3 reactions and 1 gene.

1. 3-oxoadipate:NAD+ oxidoreductase, EC 1.3.1.32
   H+ + NADH + Maleylacetate => NAD + 3-Oxoadipate  (cytosol)
   Genes: k141_318_11083_9659

2. 3-oxoadipate:NADP+ oxidoreductase, EC 1.3.1.32
   H+ + NADPH + Maleylacetate => NADP + 3-Oxoadipate  (cytosol)
   Genes: k141_318_11083_9659

3. maleylacetate reductase, EC 1.3.1.32
   H+ + NADH + 5-Methylmaleylacetate => NAD + 2-Methyl-3-oxoadipate  (cytosol)
   Genes: k141_318_11083_9659